Phenylalanine metabolism in Deinococcus geothermalis DSM 11300
Subsystem of KBase model GCF_000196275.1, a genome-scale metabolic model of Deinococcus geothermalis DSM 11300. It holds 3 reactions and 4 genes.
The model file names no subsystems; reactions are grouped by the subsystem or pathway that their identifiers have in BiGG, VMH, KEGG or MetaCyc, so a group may be only a fragment of its pathway.

reaction | equation | compartment | EC | gene rule | PMID
(S)-3-hydroxyacyl-CoA:NAD+ oxidoreductase | NAD + 4 H+ + (3S)-3-Hydroxyadipyl-CoA <=> NADH + 3-Oxoadipyl-CoA | cytosol | 1.1.1.157, 1.1.1.35 | DGEO_RS06485 and DGEO_RS05770 | -
L-Phenylalanine:2-oxoglutarate aminotransferase | 2-Oxoglutarate + L-Phenylalanine <=> L-Glutamate + Phenylpyruvate | cytosol | 2.6.1.1, 2.6.1.5, 2.6.1.57 | DGEO_RS03185 | -
Phenylpyruvate:oxygen oxidoreductase (hydroxylating,decarboxylating) | O2 + Phenylpyruvate => CO2 + 2-Hydroxyphenylacetate | cytosol | 1.13.11.27 | DGEO_RS00520 | -